AGORA 1.03 Lactococcus garvieae ATCC 49156: Arginine and proline metabolism
Organism: Lactococcus garvieae ATCC 49156
18 reactions and 14 genes.

reaction | equation | compartment | EC | gene rule | PMID
ARGDA: Arginine deiminase | L-argininium(1+) + H2O -> L-citrulline + Ammonium | cytosol | - | g.26658.CDS.646 or g.26658.CDS.646 | -
CBMK: Carbamate kinase | ATP + CO2 + Ammonium -> ADP + Carbamoyl phosphate + 2 H+ | cytosol | - | g.26658.CDS.365 | -
ACOCT: N-acetylornithine carbamoyltransferase | N(2)-acetyl-L-ornithine + Carbamoyl phosphate -> N-Acetyl-L-citrulline + phosphate | cytosol | - | 420889.6.peg.90 | -
SUCORNTC: N-succinyl-L-ornithine transcarbamylase | Carbamoyl phosphate + N2-Succinyl-L-ornithine -> phosphate + N-succinyl-L-citrulline | cytosol | - | - | -
SUCCITRDSs: N-succinyl-L-citrulline desuccinylase (spontaneous) | H2O + N-succinyl-L-citrulline -> L-citrulline + H+ + Succinate | cytosol | - | - | -
HYPSUCORNS: putative succinylornthine synthesis (hypothetical reaction) | Ornithine + Succinate -> H2O + N2-Succinyl-L-ornithine | cytosol | - | - | -
EHGLAT: L-Erythro-4-Hydroxyglutamate:2-Oxoglutarate Aminotransferase | 2-Oxoglutarate + erythro-4-hydroxy-L-glutamate(1-) -> 4-hydroxy-2-oxoglutarate(2-) + L-glutamate(1-) | cytosol | 2.6.1.23 | g.26658.CDS.933 or g.26658.CDS.1064 | -
DDPGA: 2-dehydro-3-deoxy-phosphogluconate aldolase | 4-hydroxy-2-oxoglutarate(2-) <-> glyoxylate + pyruvate | cytosol | 4.1.3.16, 4.1.3.42 | (g.26658.CDS.768 and g.26658.CDS.768) or g.26658.CDS.768 | -
GLU5K: glutamate 5-kinase | ATP + L-glutamate(1-) -> ADP + L-Glutamate 5-phosphate | cytosol | 2.7.2.11 | 420889.6.peg.947 | -
G5SDr: Glutamate-5-semialdehyde dehydrogenase, reversible | L-Glutamate 5-phosphate + H+ + NADPH <-> L-Glutamate 5-semialdehyde + NADP+ + phosphate | cytosol | - | 420889.6.peg.948 | -
ORNTAC: ornithine transacetylase | N(2)-acetyl-L-ornithine + L-glutamate(1-) <-> N-acetyl-L-glutamate(2-) + Ornithine | cytosol | 2.3.1.35 | 420889.6.peg.703 or 420889.6.peg.837 | -
ORNTA: ornithine transaminase | 2-Oxoglutarate + Ornithine -> L-Glutamate 5-semialdehyde + L-glutamate(1-) | cytosol | 2.6.1.13 | - | -
MTAN: methylthioadenosine nucleosidase | 5-Methylthioadenosine + H2O -> 5-Methylthio-D-ribose + Adenine | cytosol | 3.2.2.16, 3.2.2.9 | g.26658.CDS.1305 and g.26658.CDS.1305 | -
P5CRyr: L-ProlineNADP+ 5-oxidoreductase | NADP+ + L-proline <-> 1-Pyrroline-5-carboxylate + 2 H+ + NADPH | cytosol | - | 420889.6.peg.1594 | -
PRO1x: L-ProlineNAD+ 5-Oxidoreductase | NAD+ + L-proline -> 1-Pyrroline-5-carboxylate + 2 H+ + NADH | cytosol | 1.5.1.2, 1.5.99.8 | g.26658.CDS.1764 | -
SADH: Succinylarginine dihydrolase | 2 H2O + 2 H+ + N2-Succinyl-L-arginine -> CO2 + 2 Ammonium + N2-Succinyl-L-ornithine | cytosol | 3.5.3.23 | g.26658.CDS.646 | -
SPMDAT1: Spermidine acetyltransferase | Acetyl-CoA + Spermidine -> N(1)-acetylspermidinium(2+) + CoA + H+ | cytosol | 2.3.1.57 | g.26658.CDS.1199 | -
SPMDAT2: Spermidine acetyltransferase (N8) | Acetyl-CoA + Spermidine -> CoA + H+ + N(8)-acetylspermidinium(2+) | cytosol | 2.3.1.57, 2.6.1.29 | g.26658.CDS.1199 | -